Lipoic acid metabolism in Shewanella frigidimarina (strain NCIMB 400)
Subsystem of Path2Models BMID000000140549, a genome-scale metabolic model of Shewanella frigidimarina (strain NCIMB 400). It holds 4 reactions and 2 genes.
The model assigns no subsystems; reactions are grouped by the KEGG pathway of their KEGG reaction, so a group may be only a fragment of its pathway. Arrows are two-way because the pipeline did not curate directions.

reaction | equation | compartment | EC | gene rule | PMID
MNXR60506_i: protein N6-(octanoyl)lysine:sulfur sulfurtransferase | 2 5'-deoxyadenosine + 2 L-methionine zwitterion + a [lipoyl-carrier protein] N6-lipoyl-L-lysine <-> 2 S-adenosyl-L-methionine + Protein N6-(octanoyl)lysine + 2 a sulfur acceptor | intracellular | 2.8.1.8 | lipA [Sfri_0692] | -
MNXR48828_i: octanoyl-[acp]:protein N6-octanoyltransferase | apoprotein + octanoyl-[acyl-carrier protein] <-> Protein N6-(octanoyl)lysine + holo-[acyl-carrier protein] | intracellular | 2.3.1.181 | lipB [Sfri_0693] | -
MNXR60508_i: lipoyl-[acp]:protein N6-lipoyltransferase | holo-[acyl-carrier protein] + a [lipoyl-carrier protein] N6-lipoyl-L-lysine <-> Lipoyl-[acp] + apoprotein | intracellular | 2.3.1.181 | lipB [Sfri_0693] | -
MNXR60507_i: octanoyl-[acp]:sulfur sulfurtransferase | 2 5'-deoxyadenosine + 2 L-methionine zwitterion + Lipoyl-[acp] <-> 2 S-adenosyl-L-methionine + 2 a sulfur acceptor + octanoyl-[acyl-carrier protein] | intracellular | 2.8.1.8 | lipA [Sfri_0692] | -

Genes: lipA, lipB